PlantCoreMetabolism v2.0.0 (sshameer/Sorghum): homoserinebiosynthesis
Organism: an organism or community that the file does not name
4 reactions.

1. ASPARTATEKIN-RXN:Aspartate kinase (ASPARTATEKIN_RXN_p), EC 2.7.2.4
   0.1 H+ + 0.1 aATP + L-ASPARTATE + 0.9 ATP → 0.2 aADP + 0.8 ADP + L-BETA-ASPARTYL-P  (plastid)

2. ASPARTATE-SEMIALDEHYDE-DEHYDROGENASE-RXN:Aspartate-semialdehyde dehydrogenase (ASPARTATE_SEMIALDEHYDE_DEHYDROGENASE_RXN_p), EC 1.2.1.11
   L-BETA-ASPARTYL-P + H+ + NADPH → NADP + L-ASPARTATE-SEMIALDEHYDE + Pi  (plastid)

3. HOMOSERDEHYDROG-RXN:Homoserine dehydrogenase (HOMOSERDEHYDROG_RXN_NADP_p), EC 1.1.1.3
   NADPH + H+ + L-ASPARTATE-SEMIALDEHYDE → NADP + HOMO-SER  (plastid)

4. HOMOSERDEHYDROG-RXN:Homoserine dehydrogenase (HOMOSERDEHYDROG_RXN_NAD_p), EC 1.1.1.3
   NADH + L-ASPARTATE-SEMIALDEHYDE + H+ → HOMO-SER + NAD  (plastid)